iBsu1103 (opencobra/m_model_collection): Thiamine metabolism
Organism: an organism or community that the file does not name
7 reactions and 10 genes.
The model file names no subsystems; reactions are grouped by the subsystem or pathway that their identifiers have in BiGG, VMH, KEGG or MetaCyc, so a group may be only a fragment of its pathway.

- Glyceraldehyde3-phosphate + Pyruvate + H+ → 1-deoxy-D-xylulose5-phosphate + CO2 in the cytosol. 1-Deoxy-D-xylulose-5-phosphate pyruvate-lyase (carboxylating) (EC 2.2.1.7), encoded by peg.2431.
- Thiamin + H2O ⇌ 4-Methyl-5--2-hydroxyethyl-thiazole + H+ + Toxopyrimidine in the cytosol. Thiamin hydrolase (EC 3.5.99.2), encoded by peg.1166.
- 4-Methyl-5--2-hydroxyethyl-thiazole + ATP ⇌ 4-Methyl-5--2-phosphoethyl-thiazole + ADP in the cytosol. ATP:4-methyl-5-(2-hydroxyethyl)-thiazole 2-phosphotransferase (EC 2.7.1.50), encoded by peg.3835.
- 4-Methyl-5--2-phosphoethyl-thiazole + 4-Amino-2-methyl-5-diphosphomethylpyrimidine + H+ ⇌ Thiamine phosphate + PPi in the cytosol. 2-Methyl-4-amino-5-hydroxymethylpyrimidine-diphosphate:4-methyl-5- (EC 2.5.1.3), encoded by peg.3834 or peg.1167 or peg.878.
- Thiamine phosphate + ATP ⇌ TPP + ADP in the cytosol. ATP:thiamin-phosphate phosphotransferase (EC 2.7.4.16), encoded by peg.590.
- ATP + Thiamin ⇌ TPP + AMP in the cytosol. ATP:thiamin pyrophosphotransferase (EC 2.7.6.2), encoded by peg.1582.
- ATP + 4-Amino-5-phosphomethyl-2-methylpyrimidine ⇌ 4-Amino-2-methyl-5-diphosphomethylpyrimidine + ADP in the cytosol. ATP:4-amino-2-methyl-5-phosphomethylpyrimidine phosphotransferase (EC 2.7.4.7), encoded by peg.1172 or peg.3807.

Genes: peg.2431, peg.1166, peg.1582, peg.590, peg.3834, peg.1167, peg.878, peg.3835, peg.1172, peg.3807